De Novo Triacylglycerol Biosynthesis TG(15:0/18:0/22:4(7Z,10Z,13Z,16Z)) (SMP0073589, PW074605)

Organism: Bos taurus
Category: Metabolic

Summary
A triglyceride (TG, triacylglycerol, TAG, or triacylglyceride) is an ester derived from glycerol and three fatty acids. Triglycerides are the main constituents of body fat in humans and other animals, as well as vegetable fat. They are also present in the blood to enable the bidirectional transference of adipose fat and blood glucose from the liver, and are a major component of human skin oils (Wikipedia). De novo biosynthesis of triglycerides is also known as the phosphatidic acid pathway, and it is mainly associated with the liver and adipose tissue. All membrane-localized enzymes are coloured dark green in the image. First, dihydroxyacetone phosphate (or glycerone phosphate) from glycolysis is used by the cytosolic enzyme glycerol-3-phosphate dehydrogenase [NAD(+)] to synthesize sn-glycerol 3-phosphate. Second, the mitochondrial outer membrane enzyme glycerol-3-phosphate acyltransferase esterifies an acyl-group to the sn-1 position of sn-glycerol 3-phosphate to form 1-acyl-sn-glycerol 3-phosphate (lysophosphatidic acid or LPA). The next three steps are localized to the endoplasmic reticulum membrane. The enzyme 1-acyl-sn-glycerol-3-phosphate acyltransferase converts LPA into phosphatidic acid (1,2-diacyl-sn-glycerol 3-phosphate) by esterifying an acyl-group to the sn-2 position of the glycerol backbone. Next, magnesium-dependent phosphatidate phosphatase catalyzes the conversion of phosphatidic acid into diacylglycerol. Last, the enzyme diacylglycerol O-acyltransferase synthesizes triacylglycerol from diacylglycerol and a fatty acyl-CoA.

Steps
1. NADH + Dihydroxyacetone phosphate + Hydrogen Ion => NAD + Glycerol 3-phosphate; catalysed by Glycerol-3-phosphate dehydrogenase [NAD(+)], cytoplasmic (GPD1)
2. Pentadecanoyl-CoA + Glycerol 3-phosphate => Coenzyme A + LPA(15:0/0:0); catalysed by Dihydroxyacetone phosphate acyltransferase (GNPAT)
3. Transport: LPA(15:0/0:0) [Mitochondrial Outer Membrane] => LPA(15:0/0:0) [Endoplasmic Reticulum Membrane]
4. Stearoyl-CoA + LPA(15:0/0:0) => Coenzyme A + PA(15:0/18:0); catalysed by 1-acyl-sn-glycerol-3-phosphate acyltransferase alpha (AGPAT1)
5. PA(15:0/18:0) + Water => DG(15:0/18:0/0:0) + Phosphate; catalysed by Lipin 1 (LPIN1)
6. DG(15:0/18:0/0:0) + Adrenoyl-CoA => Coenzyme A + TG(15:0/18:0/22:4(7Z,10Z,13Z,16Z)); catalysed by Diacylglycerol O-acyltransferase 1 (DGAT1)

Linked pathways
Glycolysis via Dihydroxyacetone phosphate

Proteins
Glycerol-3-phosphate dehydrogenase [NAD(+)], cytoplasmic (GPD1, Q5EA88); Dihydroxyacetone phosphate acyltransferase (GNPAT, A4IF87); Lipin 1 (LPIN1, E1BPE8); Diacylglycerol O-acyltransferase 1 (DGAT1, Q8MK44); 1-acyl-sn-glycerol-3-phosphate acyltransferase alpha (AGPAT1, Q95JH2)

Metabolites
Adrenoyl-CoA; Coenzyme A; DG(15:0/18:0/0:0); Dihydroxyacetone phosphate; Glycerol 3-phosphate; Hydrogen Ion; LPA(15:0/0:0); NAD; NADH; PA(15:0/18:0); Pentadecanoyl-CoA; Phosphate; Stearoyl-CoA; TG(15:0/18:0/22:4(7Z,10Z,13Z,16Z)); Water